One subsystem of Gramella_0 (cgj-tang/MAMBO_MCMC_run), a genome-scale metabolic model of Christiangramia forsetii KT0803: 13 reactions and 18 genes.
The model file names no subsystems; reactions are grouped by the subsystem or pathway that their identifiers have in BiGG, VMH, KEGG or MetaCyc, so a group may be only a fragment of its pathway.

1. ATP:NAD+ 2'-phosphotransferase, EC 2.7.1.23
   ATP + NAD <-> NADP + ADP + H+  (cytosol_0)
   Genes: fig|411154.11.peg.210

2. Nicotinate D-ribonucleotide phosphohydrolase, EC 3.1.3.5
   H2O + Nicotinate ribonucleotide -> Phosphate + Nicotinate D-ribonucleoside  (cytosol_0)
   Genes: (fig|411154.11.peg.1226) or (fig|411154.11.peg.619) or (fig|411154.11.peg.618) or (fig|411154.11.peg.1232) or (fig|411154.11.peg.1229)

3. Nicotinate D-ribonucleoside:orthophosphate ribosyltransferase, EC 2.4.2.1
   Phosphate + Nicotinate D-ribonucleoside <-> H+ + Niacin + Ribose 1-phosphate  (cytosol_0)
   Genes: (fig|411154.11.peg.1362) or (fig|411154.11.peg.1562) or (fig|411154.11.peg.3481)

4. Nicotinate D ribonucleotide diphosphate phosphoribosyltransferase, EC 2.4.2.11
   PPi + Nicotinate ribonucleotide <-> PRPP + Niacin  (cytosol_0)
   Genes: fig|411154.11.peg.3072

5. Nicotinate nucleotide pyrophosphate phosphoribosyltransferase carboxylating, EC 2.4.2.19
   H+ + PRPP + Quinolinate -> CO2 + PPi + Nicotinate ribonucleotide  (cytosol_0)
   Genes: fig|411154.11.peg.1062

6. Nicotinamide-D-ribonucleotide amidohydrolase, EC 3.5.1.42
   H2O + Nicotinamide ribonucleotide <-> NH3 + Nicotinate ribonucleotide  (cytosol_0)
   Genes: fig|411154.11.peg.2012

7. ATP:nicotinamide-nucleotide adenylyltransferase, EC 2.7.7.1, 2.7.7.18
   ATP + Nicotinate ribonucleotide <-> PPi + Deamido-NAD  (cytosol_0)
   Genes: (fig|411154.11.peg.3308) or (fig|411154.11.peg.2787) or (fig|411154.11.peg.3308)

8. deamido NAD ammonia ligase AMP forming, EC 6.3.1.5, 6.3.5.1
   ATP + NH3 + Deamido-NAD -> NAD + PPi + AMP + 2 H+  (cytosol_0)
   Genes: fig|411154.11.peg.2686

9. N-Ribosylnicotinamide:orthophosphate ribosyltransferase, EC 2.4.2.1
   Phosphate + N-Ribosylnicotinamide <-> H+ + Nicotinamide + Ribose 1-phosphate  (cytosol_0)
   Genes: (fig|411154.11.peg.1362) or (fig|411154.11.peg.1562) or (fig|411154.11.peg.3481)

10. Nicotinamide amidohydrolase, EC 3.5.1.19, 3.5.1.4
   H2O + Nicotinamide -> NH3 + Niacin  (cytosol_0)
   Genes: fig|411154.11.peg.3071

11. Nicotinamide ribonucleotide phosphohydrolase, EC 3.1.3.5
   H2O + Nicotinamide ribonucleotide -> Phosphate + N-Ribosylnicotinamide  (cytosol_0)
   Genes: (fig|411154.11.peg.618) or (fig|411154.11.peg.1229) or (fig|411154.11.peg.1232) or (fig|411154.11.peg.619) or (fig|411154.11.peg.1226)

12. ATP:N-ribosylnicotinamide 5'-phosphotransferase, EC 2.7.1.22
   ATP + N-Ribosylnicotinamide <-> ADP + H+ + Nicotinamide ribonucleotide  (cytosol_0)
   Genes: (fig|411154.11.peg.2944) or (fig|411154.11.peg.3378)

13. ATP:nicotinamide-nucleotide adenylyltransferase, EC 2.7.7.1, 2.7.7.18
   ATP + Nicotinamide ribonucleotide <-> NAD + PPi  (cytosol_0)
   Genes: (fig|411154.11.peg.2787) or (fig|411154.11.peg.3308)

Genes: fig|411154.11.peg.1226, fig|411154.11.peg.619, fig|411154.11.peg.618, fig|411154.11.peg.1232, fig|411154.11.peg.1229, fig|411154.11.peg.2012, fig|411154.11.peg.1062, fig|411154.11.peg.3071, fig|411154.11.peg.3308, fig|411154.11.peg.2787, fig|411154.11.peg.1362, fig|411154.11.peg.1562, fig|411154.11.peg.3481, fig|411154.11.peg.3072, fig|411154.11.peg.2944, fig|411154.11.peg.3378, fig|411154.11.peg.210, fig|411154.11.peg.2686

Subsystem: Nicotinate and nicotinamide metabolism